Methane metabolism in Dialister succinatiphilus YIT 11850
Subsystem of 742743.3 (emmamglass/ProbioticsAndWomensHealth), a genome-scale metabolic model of Dialister succinatiphilus YIT 11850. It holds 8 reactions and 7 genes.
The model file names no subsystems; reactions are grouped by the subsystem or pathway that their identifiers have in BiGG, VMH, KEGG or MetaCyc, so a group may be only a fragment of its pathway.
Identifiers like dho:Dia5BBH33_07890 are KEGG genes, often of other species, which seem to stand in for this genome's matching genes.

- H4MPT + L-Serine <-> 5,10-Methylenetetrahydromethanopterin + H2O + Glycine in the cytosol. 5,10-methylenetetrahydromethanopterin:glycine hydroxymethyltransferase (EC 2.1.2.-, 2.1.2.1), encoded by dho:Dia5BBH33_07890.
- 7,8-didemethyl-8-hydroxy-5-deazariboflavin + lactyl-(2)-diphospho-(5')-guanosine -> 10-[(2S,3S,4R)-5-{[(1S)-1-carboxylatoethyl phosphonato]oxy}-2,3,4-trihydroxypentyl]-8-hydroxy- 2,4-dioxo-2H,3H,4H,10H-pyrimido[4,5-b]quinolin-3-ide + H+ + GMP in the cytosol. (2S)-Lactyl-2-Diphospho-5'-Guanosine:7,8-Didemethyl-8-Hydroxy-5-Deazariboflavin Lactylphosphotransferase (EC 2.7.8.28), encoded by pdx:Psed_1331.
- 10-[(2S,3S,4R)-5-{[(1S)-1-carboxylatoethyl phosphonato]oxy}-2,3,4-trihydroxypentyl]-8-hydroxy- 2,4-dioxo-2H,3H,4H,10H-pyrimido[4,5-b]quinolin-3-ide + L-Glutamate + GTP -> Coenzyme F420-1 + Phosphate + GDP + H+ in the cytosol. L-glutamate:coenzyme F420-0 ligase (GDP-forming) (EC 6.3.2.31), encoded by ttr:Tter_1856 or rxy:Rxyl_0973.
- Coenzyme F420-1 + L-Glutamate + GTP -> Coenzyme F420 + Phosphate + GDP + H+ in the cytosol. L-glutamate:coenzyme F420-1 ligase (GDP-forming) (EC 6.3.2.34), encoded by ttr:Tter_1856 or rxy:Rxyl_0973.
- Formaldehyde + D-Xylulose5-phosphate <-> Glyceraldehyde3-phosphate + Glycerone in the cytosol. D-Xylulose-5-phosphate:formaldehyde glycolaldehydetransferase (EC 2.2.1.3), no gene assigned.
- Glycerone-phosphate + Glyceraldehyde3-phosphate <-> D-fructose-1,6-bisphosphate in the cytosol. Fructose-Bisphosphate Aldolase, Putative (EC 4.1.2.13), encoded by dho:Dia5BBH33_07570.
- ATP + D-fructose-6-phosphate <-> D-fructose-1,6-bisphosphate + ADP + H+ in the cytosol. Phosphofructokinase (EC 2.7.1.11), encoded by dho:Dia5BBH33_17130.
- H2O + D-fructose-1,6-bisphosphate <-> Phosphate + D-fructose-6-phosphate in the cytosol. Fructose-1,6-Bisphosphatase, Putative / D-Fructose-1,6-Bisphosphate 1-Phosphohydrolase, Putative / Fbpase, Putative (EC 3.1.3.11), encoded by dho:Dia5BBH33_10900.

Genes: dho:Dia5BBH33_07890, ttr:Tter_1856, rxy:Rxyl_0973, dho:Dia5BBH33_17130, pdx:Psed_1331, dho:Dia5BBH33_07570, dho:Dia5BBH33_10900